AGORA2 Vibrio mimicus MB 451: Pyruvate metabolism
Organism: Vibrio mimicus MB 451
22 reactions and 27 genes.

1. aldehyde dehydrogenase (aminoacetaldehyde, nad[c]), EC 1.2.1.3
   Aminoacetaldehyde + H2O + NAD+ <=> Glycine + 2 H+ + NADH  (cytosol)
   Genes: g.2920.peg.844 or g.2920.peg.2573

2. 2-Oxogluterate synthase, EC 1.2.4.2, 1.8.1.4, 2.3.1.61
   CO2 + NADH + Succinyl-CoA => 2-Oxoglutarate + CoA + NAD+  (cytosol)
   Genes: 675806.3.peg.623 or 675806.3.peg.624

3. alcohol dehydrogenase (glycerol), EC 1.1.1.1
   D-Glyceraldehyde + H+ + NADH <=> Glycerol + NAD+  (cytosol)
   Genes: g.2920.peg.3733 or g.2920.peg.2499

4. Lactaldehyde Dehydrogenase, EC 1.2.1.22
   H2O + (S)-lactaldehyde + NAD+ => 2 H+ + L-lactate + NADH  (cytosol)
   Genes: g.2920.peg.3846 or g.2920.peg.146

5. S lactate acetaldehyde lyase formate forming
   L-lactate => Acetaldehyde + Formate  (cytosol)
   Genes: g.2920.peg.3021

6. acetaldehyde dehydrogenase (acetylating), EC 1.2.1.10
   Acetaldehyde + CoA + NAD+ <=> Acetyl-CoA + H+ + NADH  (cytosol)
   Genes: g.2920.peg.3733

7. Acetyl-CoA:carbon-dioxide ligase (ADP-forming), EC 6.4.1.2
   Acetyl-CoA + Carboxybiotin-carboxyl-carrier protein => Holocarboxylase (biotin covalent bound to Lys residue of apoC) + Malonyl-CoA  (cytosol)
   Genes: g.2920.peg.3620 and (g.2920.peg.2218 or g.2920.peg.910)

8. phosphotransacetylase, EC 2.3.1.8
   Acetyl-CoA + phosphate <=> Acetyl phosphate + CoA  (cytosol)
   Genes: g.2920.peg.213

9. acetate kinase, EC 2.7.2.1
   Acetate + ATP <=> Acetyl phosphate + ADP  (cytosol)
   Genes: g.2920.peg.1770 or g.2920.peg.808

10. acylphosphatase (2), EC 3.6.1.7
   Acetyl phosphate + H2O => Acetate + H+ + phosphate  (cytosol)
   Genes: g.2920.peg.823

11. L-Lactate dehydrogenase, irreversible
   2 Ferricytochrome c + L-lactate => 2 Ferrocytochrome C + 2 H+ + Pyruvate  (cytosol)
   Genes: g.2920.peg.2264

12. D-Lactate Dehydrogenase, EC 1.1.1.28
   D-lactate + NAD+ <=> H+ + NADH + Pyruvate  (cytosol)
   Genes: g.2920.peg.1441 or g.2920.peg.1441

13. pyruvate formate lyase, EC 2.3.1.54
   CoA + Pyruvate => Acetyl-CoA + Formate  (cytosol)
   Genes: (g.2920.peg.3019 or g.2920.peg.3498) or g.2920.peg.3076

14. L-Lactate dehydrogenase (ubiquinone), EC 1.1.2.3
   L-lactate + Ubiquinone-8 => Pyruvate + Ubiquinol-8  (cytosol)
   Genes: g.2920.peg.2264

15. L-Lactate dehydrogenase (menaquinone), EC 1.1.2.3
   L-lactate + Menaquinone 8 => Menaquinol 8 + Pyruvate  (cytosol)
   Genes: g.2920.peg.2264

16. Malic Enzyme (NADP), EC 1.1.1.40
   L-malate + NADP+ => CO2 + NADPH + Pyruvate  (cytosol)
   Genes: g.2920.peg.3643

17. Methylglyoxal Synthase, EC 4.2.3.3
   Dihydroxyacetone phosphate => methylglyoxal + phosphate  (cytosol)
   Genes: g.2920.peg.3824

18. Lactoylglutathione Lyase, EC 4.4.1.5
   Reduced glutathione + methylglyoxal => (R)-S-lactoylglutathionate(1-)  (cytosol)
   Genes: g.2920.peg.672 or g.2920.peg.3545

19. Hydroxyacylglutathione Hydrolase, EC 3.1.2.6
   H2O + (R)-S-lactoylglutathionate(1-) => Reduced glutathione + H+ + D-lactate  (cytosol)
   Genes: g.2920.peg.3481

20. D-Lactate dehydrogenase irreversible, EC 1.1.2.4, 1.1.2.5
   2 Ferricytochrome c + D-lactate => 2 Ferrocytochrome C + 2 H+ + Pyruvate  (cytosol)
   Genes: g.2920.peg.1441

21. D-lactate dehydrogenase, EC 1.1.2.4
   D-lactate + Ubiquinone-8 => Pyruvate + Ubiquinol-8  (cytosol)
   Genes: g.2920.peg.1441

22. phosphoenolpyruvate carboxylase, EC 4.1.1.31
   CO2 + H2O + Phosphoenolpyruvate => H+ + Oxaloacetate + phosphate  (cytosol)
   Genes: g.2920.peg.454

Genes: g.2920.peg.844, g.2920.peg.2573, g.2920.peg.3733, g.2920.peg.3620, g.2920.peg.2218, g.2920.peg.910, g.2920.peg.1770, g.2920.peg.808, g.2920.peg.823, 675806.3.peg.623, 675806.3.peg.624, g.2920.peg.2499, g.2920.peg.1441, g.2920.peg.3481, g.2920.peg.3021, g.2920.peg.3846, g.2920.peg.146, g.2920.peg.672, g.2920.peg.3545, g.2920.peg.2264, g.2920.peg.3643, g.2920.peg.3824, g.2920.peg.3019, g.2920.peg.3498, g.2920.peg.3076, g.2920.peg.454, g.2920.peg.213